Cardiolipin Biosynthesis CL(18:1(11Z)/22:5(4Z,7Z,10Z,13Z,16Z)/18:2(9Z,12Z)/18:1(11Z)) (SMP0094240, PW095261)

Organism: Rattus norvegicus
Category: Metabolic

Description:
Cardiolipin (CL) is an important component of the inner mitochondrial membrane where it constitutes about 20% of the total lipid composition. It is essential for the optimal function of numerous enzymes that are involved in mitochondrial energy metabolism (Wikipedia). Cardiolipin biosynthesis occurs mainly in the mitochondria, but there also exists an alternative synthesis route for CDP-diacylglycerol that takes place in the endoplasmic reticulum. This second route may supplement this pathway. All membrane-localized enzymes are coloured dark green in the image. First, dihydroxyacetone phosphate (or glycerone phosphate) from glycolysis is used by the cytosolic enzyme glycerol-3-phosphate dehydrogenase [NAD(+)] to synthesize sn-glycerol 3-phosphate. Second, the mitochondrial outer membrane enzyme glycerol-3-phosphate acyltransferase esterifies an acyl-group to the sn-1 position of sn-glycerol 3-phosphate to form 1-acyl-sn-glycerol 3-phosphate (lysophosphatidic acid or LPA). Third, the enzyme 1-acyl-sn-glycerol-3-phosphate acyltransferase converts LPA into phosphatidic acid (PA or 1,2-diacyl-sn-glycerol 3-phosphate) by esterifying an acyl-group to the sn-2 position of the glycerol backbone. PA is then transferred to the inner mitochondrial membrane to continue cardiolipin synthesis. Fourth, magnesium-dependent phosphatidate cytidylyltransferase catalyzes the conversion of PA into CDP-diacylglycerol. Fifth, CDP-diacylglycerol--glycerol-3-phosphate 3-phosphatidyltransferase synthesizes phosphatidylglycerophosphate (PGP). Sixth, phosphatidylglycerophosphatase and protein-tyrosine phosphatase dephosphorylates PGP to form phosphatidylglycerol (PG). Last, cardiolipin synthase catalyzes the synthesis of cardiolipin by transferring a phosphatidyl group from a second CDP-diacylglycerol to PG. It requires a divalent metal cation cofactor.

Reactions:
1. NADH + Dihydroxyacetone phosphate + Hydrogen Ion => NAD + Glycerol 3-phosphate; catalysed by Glycerol-3-phosphate dehydrogenase [NAD(+)], cytoplasmic (Gpd1l)
2. Glycerol 3-phosphate + cis-Vaccenoyl-CoA => Coenzyme A + LPA(18:1(11Z)/0:0); catalysed by Glycerol-3-phosphate acyltransferase 2, mitochondrial (Gpat2)
3. Osbondoyl-CoA + LPA(18:1(11Z)/0:0) => Coenzyme A + PA(18:1(11Z)/22:5(4Z,7Z,10Z,13Z,16Z)); catalysed by 1-acylglycerol-3-phosphate O-acyltransferase 1
4. Transport: PA(18:1(11Z)/22:5(4Z,7Z,10Z,13Z,16Z)) [Mitochondrial Outer Membrane] => PA(18:1(11Z)/22:5(4Z,7Z,10Z,13Z,16Z)) [Mitochondrial Inner Membrane]
5. Cytidine triphosphate + PA(18:1(11Z)/22:5(4Z,7Z,10Z,13Z,16Z)) => CDP-DG(18:1(11Z)/22:5(4Z,7Z,10Z,13Z,16Z)) + Pyrophosphate; catalysed by Phosphatidate cytidylyltransferase (Cds2); EC 2.7.7.41
6. CDP-DG(18:1(11Z)/22:5(4Z,7Z,10Z,13Z,16Z)) + Glycerol 3-phosphate => Cytidine monophosphate + PGP(18:1(11Z)/22:5(4Z,7Z,10Z,13Z,16Z)); catalysed by CDP-diacylglycerol--glycerol-3-phosphate 3-phosphatidyltransferase (Pgs1); EC 2.7.8.5
7. Water + PGP(18:1(11Z)/22:5(4Z,7Z,10Z,13Z,16Z)) => PG(18:1(11Z)/22:5(4Z,7Z,10Z,13Z,16Z)) + Phosphate; catalysed by Phosphatidylglycerophosphatase and protein-tyrosine phosphatase 1 (Ptpmt1)
8. PG(18:1(11Z)/22:5(4Z,7Z,10Z,13Z,16Z)) + CDP-DG(18:2(9Z,12Z)/18:1(11Z)) => Cytidine monophosphate + CL(18:1(11Z)/22:5(4Z,7Z,10Z,13Z,16Z)/18:2(9Z,12Z)/18:1(11Z)); catalysed by Cardiolipin synthase (CMP-forming) (Crls1)

Linked pathways:
Glycolysis via Dihydroxyacetone phosphate

Proteins:
Phosphatidate cytidylyltransferase (Cds2, G3V8W2); Phosphatidylglycerophosphatase and protein-tyrosine phosphatase 1 (Ptpmt1, G3V7B6); CDP-diacylglycerol--glycerol-3-phosphate 3-phosphatidyltransferase (Pgs1, D4A5W8); Cardiolipin synthase (CMP-forming) (Crls1, Q5U2V5); Glycerol-3-phosphate dehydrogenase [NAD(+)] (Gpd1l, D3ZAP9); Glycerol-3-phosphate acyltransferase 2, mitochondrial (Gpat2, D3ZI76); 1-acylglycerol-3-phosphate O-acyltransferase 1

Metabolites:
CDP-DG(18:1(11Z)/22:5(4Z,7Z,10Z,13Z,16Z)); CDP-DG(18:2(9Z,12Z)/18:1(11Z)); CL(18:1(11Z)/22:5(4Z,7Z,10Z,13Z,16Z)/18:2(9Z,12Z)/18:1(11Z)); Coenzyme A; Cytidine monophosphate; Cytidine triphosphate; Dihydroxyacetone phosphate; Glycerol 3-phosphate; Hydrogen Ion; LPA(18:1(11Z)/0:0); NAD; NADH; Osbondoyl-CoA; PA(18:1(11Z)/22:5(4Z,7Z,10Z,13Z,16Z)); PG(18:1(11Z)/22:5(4Z,7Z,10Z,13Z,16Z)); PGP(18:1(11Z)/22:5(4Z,7Z,10Z,13Z,16Z)); Phosphate; Pyrophosphate; Water; cis-Vaccenoyl-CoA